Path2Models BMID000000141567: Reactions with no subsystem (part 8 of 10)
Organism: Burkholderia xenovorans (strain LB400)
1062 reactions and 1345 genes.

713. MNXR19616_i, EC 1.1.1.100
   H(+) + NADPH + a 3-oxoacyl-[acp] <-> NADP(+) + a (3R)-3-hydroxyacyl-[acyl-carrier protein]  (intracellular)
   Genes: MetaCyc_GJII_7950_MONOMER or MetaCyc_GJII_8243_MONOMER or MetaCyc_GJII_8245_MONOMER or MetaCyc_GJII_8270_MONOMER or MetaCyc_GJII_8293_MONOMER or MetaCyc_GJII_8434_MONOMER or MetaCyc_GJII_8504_MONOMER or MetaCyc_GJII_8553_MONOMER or MetaCyc_GJII_4855_MONOMER or MetaCyc_GJII_4899_MONOMER or MetaCyc_GJII_4909_MONOMER or MetaCyc_GJII_4943_MONOMER or MetaCyc_GJII_5325_MONOMER or MetaCyc_GJII_5487_MONOMER or MetaCyc_GJII_6126_MONOMER or MetaCyc_GJII_6623_MONOMER or MetaCyc_GJII_7297_MONOMER or MetaCyc_GJII_7385_MONOMER or MetaCyc_GJII_918_MONOMER or MetaCyc_GJII_1071_MONOMER or MetaCyc_GJII_1217_MONOMER or MetaCyc_GJII_1469_MONOMER or MetaCyc_GJII_1707_MONOMER or MetaCyc_GJII_1764_MONOMER or MetaCyc_GJII_1791_MONOMER or MetaCyc_GJII_2188_MONOMER or MetaCyc_GJII_2257_MONOMER or MetaCyc_GJII_2418_MONOMER or MetaCyc_GJII_3468_MONOMER or MetaCyc_GJII_3606_MONOMER or MetaCyc_GJII_4077_MONOMER or MetaCyc_GJII_4524_MONOMER

714. MNXR19611_i, EC 4.2.1.59
   H2O + a trans-2-enoyl-[acyl-carrier protein] <-> a (3R)-3-hydroxyacyl-[acyl-carrier protein]  (intracellular)
   Genes: MetaCyc_GJII_8504_MONOMER or MetaCyc_GJII_4855_MONOMER or MetaCyc_GJII_4899_MONOMER or MetaCyc_GJII_2257_MONOMER or MetaCyc_GJII_4077_MONOMER or MetaCyc_GJII_4524_MONOMER

715. MNXR23876_i, EC 1.3.1.39
   H(+) + NADPH + a trans dodec-2-enoyl-[acp] <-> NADP(+) + a dodecanoyl-[acp]  (intracellular)

716. RXN-14023
   glycolaldehyde + H(+) + NADPH <-> ethylene glycol + NADP(+)  (intracellular)
   Genes: MetaCyc_GJII_8548_MONOMER or MetaCyc_GJII_5059_MONOMER or MetaCyc_GJII_5674_MONOMER or MetaCyc_GJII_7346_MONOMER or MetaCyc_GJII_22_MONOMER or MetaCyc_GJII_945_MONOMER or MetaCyc_GJII_3116_MONOMER or MetaCyc_GJII_5892_MONOMER

717. RXN-14050
   1-pyrroline-3-hydroxy-5-carboxylate + NADP(+) + 2 H2O <-> NADPH + H(+) + 4-hydroxy-L-glutamate: C5H8NO5  (intracellular)
   Genes: MetaCyc_GJII_4517_MONOMER

718. MNXR22990_i, EC 1.3.1.34
   H(+) + NADPH + a trans-2,trans-4-dienoyl-CoA <-> a trans-2-enoyl-CoA + NADP(+)  (intracellular)
   Genes: MetaCyc_GJII_3083_MONOMER

719. MNXR22911_i, EC 4.2.1.119
   H2O + a trans-2-enoyl-CoA <-> a (3R)-3-hydroxyacyl-CoA  (intracellular)
   Genes: MetaCyc_GJII_7941_MONOMER or MetaCyc_GJII_7975_MONOMER or MetaCyc_GJII_8439_MONOMER or MetaCyc_GJII_8576_MONOMER or MetaCyc_GJII_5740_MONOMER or MetaCyc_GJII_5747_MONOMER or MetaCyc_GJII_5755_MONOMER or MetaCyc_GJII_1741_MONOMER or MetaCyc_GJII_2455_MONOMER

720. MNXR22956_i, EC 4.2.1.17
   a cis-2-enoyl-CoA + H2O <-> a (3R)-3-hydroxyacyl-CoA  (intracellular)
   Genes: MetaCyc_GJII_7941_MONOMER or MetaCyc_GJII_7975_MONOMER or MetaCyc_GJII_8439_MONOMER or MetaCyc_GJII_8576_MONOMER or MetaCyc_GJII_5740_MONOMER or MetaCyc_GJII_5747_MONOMER or MetaCyc_GJII_5755_MONOMER or MetaCyc_GJII_1741_MONOMER or MetaCyc_GJII_2455_MONOMER or MetaCyc_GJII_7903_MONOMER or MetaCyc_GJII_7904_MONOMER or MetaCyc_GJII_7921_MONOMER or MetaCyc_GJII_7923_MONOMER or MetaCyc_GJII_7932_MONOMER or MetaCyc_GJII_7976_MONOMER or MetaCyc_GJII_7984_MONOMER or MetaCyc_GJII_8169_MONOMER or MetaCyc_GJII_8220_MONOMER or MetaCyc_GJII_8221_MONOMER or MetaCyc_GJII_8257_MONOMER or MetaCyc_GJII_8297_MONOMER or MetaCyc_GJII_8427_MONOMER or MetaCyc_GJII_8488_MONOMER or MetaCyc_GJII_8508_MONOMER or MetaCyc_GJII_8521_MONOMER or MetaCyc_GJII_8542_MONOMER or MetaCyc_GJII_8545_MONOMER or MetaCyc_GJII_8687_MONOMER or MetaCyc_GJII_4828_MONOMER or MetaCyc_GJII_4902_MONOMER or MetaCyc_GJII_5110_MONOMER or MetaCyc_GJII_6500_MONOMER or MetaCyc_GJII_6562_MONOMER or MetaCyc_GJII_6563_MONOMER or MetaCyc_GJII_6644_MONOMER or MetaCyc_GJII_6689_MONOMER or MetaCyc_GJII_7372_MONOMER or MetaCyc_GJII_234_MONOMER or MetaCyc_GJII_433_MONOMER or MetaCyc_GJII_573_MONOMER or MetaCyc_GJII_899_MONOMER or MetaCyc_GJII_900_MONOMER or MetaCyc_GJII_1290_MONOMER or MetaCyc_GJII_1718_MONOMER or MetaCyc_GJII_1734_MONOMER or MetaCyc_GJII_2031_MONOMER or MetaCyc_GJII_3113_MONOMER or MetaCyc_GJII_3552_MONOMER or MetaCyc_GJII_4085_MONOMER or MetaCyc_GJII_4088_MONOMER

721. MNXR20332_i, EC 5.3.3.8
   a cis-3-enoyl-CoA <-> a trans-2-enoyl-CoA  (intracellular)
   Genes: MetaCyc_GJII_7934_MONOMER

722. MNXR22202_i, EC 1.3.1.34
   NADPH + a trans-2,trans-4-dienoyl-CoA <-> NADP(+) + a trans-3-enoyl-CoA  (intracellular)
   Genes: MetaCyc_GJII_3083_MONOMER

723. MNXR22954_i, EC 1.3.1.34
   H(+) + NADP(+) + a trans-3-enoyl-CoA <-> a 2-trans-4-cis-dienoyl-CoA + NADPH  (intracellular)
   Genes: MetaCyc_GJII_3083_MONOMER

724. MNXR20300_i, EC 1.3.1.34
   H(+) + trans-Δ2, cis-Δ4-decadienoyl-CoA + NADPH <-> NADP(+) + trans-dec-2-enoyl-CoA  (intracellular)
   Genes: MetaCyc_GJII_3083_MONOMER

725. Hg:NADP+ oxidoreductase (MNXR7463_i), EC 1.16.1.1
   H(+) + mercury(0) + NADP(+) <-> Hg(2+) + NADPH  (intracellular)
   Genes: MetaCyc_GJII_8865_MONOMER or MetaCyc_GJII_3038_MONOMER

726. S-(hydroxymethyl)glutathione:NADP+ oxidoreductase (MNXR8605_i), EC 1.1.1.284
   H(+) + NADPH + S-formylglutathionate(1-) <-> S-(hydroxymethyl)glutathione(1-) + NADP(+)  (intracellular)
   Genes: MetaCyc_GJII_7821_MONOMER

727. nitric oxide, NADPH2:oxygen oxidoreductase (MNXR3850_i), EC 1.14.12.17
   H(+) + 2 nitrate + NADP(+) <-> 2 nitric oxide + 2 dioxygen + NADPH  (intracellular)
   Genes: MetaCyc_GJII_5311_MONOMER

728. MNXR62827_i, EC 1.13.11.-
   H(+) + 2-hydroxy-6-oxo-6-(2,3-dihydroxyphenyl)-hexa-2,4-dienoate <-> dioxygen + 2,2',3,3'-tetrahydroxybiphenyl  (intracellular)
   Genes: MetaCyc_GJII_8843_MONOMER

729. MNXR22261_i, EC 1.4.3.19
   H(+) + 2-iminoacetate + hydrogen peroxide <-> glycine + dioxygen  (intracellular)

730. MNXR23967_i
   H2O + ammoniodiacetate <-> 2 H(+) + glycine + glyoxylate  (intracellular)

731. MNXR36124_i, EC 3.4.11.2
   S-alkyl-L-cysteine + glycine <-> a [Cys-Gly]-S-conjugate + H2O  (intracellular)
   Genes: MetaCyc_GJII_3622_MONOMER

732. MNXR63160_i, EC 3.4.11.2
   H2O + 4-hydroxy-2-nonenal-[Cys-Gly] conjugate <-> glycine + 4-hydroxy-2-nonenal-[L-Cys] conjugate  (intracellular)

733. MNXR61452_i, EC 1.13.11.16
   H(+) + (2Z,4E)-2-hydroxy-6-oxonona-2,4-diene-1,9-dioate <-> dioxygen + 3-(2,3-dihydroxyphenyl)propanoate  (intracellular)
   Genes: MetaCyc_GJII_5316_MONOMER

734. MNXR63284_i, EC 1.1.1.36
   H(+) + NADPH + acetoacetyl-CoA <-> (R)-3-hydroxybutanoyl-CoA(4-) + NADP(+)  (intracellular)
   Genes: MetaCyc_GJII_2188_MONOMER

735. MNXR63991_i, EC 2.3.1.-
   CoA + a poly-β-hydroxybutyrate <-> (R)-3-hydroxybutanoyl-CoA(4-) + a poly-β-hydroxybutyrate  (intracellular)
   Genes: MetaCyc_GJII_7708_MONOMER

736. MNXR64033_i, EC 2.3.1.41
   a cis-delta7-C26:1-[acp] + a malonyl-[acp] <-> a cis-delta9-3-oxo-C28:1-[acp] + CO(2) + holo-[acyl-carrier protein]  (intracellular)
   Genes: MetaCyc_GJII_3466_MONOMER or MetaCyc_GJII_3470_MONOMER or MetaCyc_GJII_3604_MONOMER or MetaCyc_GJII_3605_MONOMER or MetaCyc_GJII_3608_MONOMER or MetaCyc_GJII_4468_MONOMER or MetaCyc_GJII_4470_MONOMER

737. MNXR64084_i, EC 2.3.1.41
   a cis-delta15-C34:1-[acp] + a malonyl-[acp] <-> a cis-delta17-3-oxo-C36:1-[acp] + CO(2) + holo-[acyl-carrier protein]  (intracellular)
   Genes: MetaCyc_GJII_3466_MONOMER or MetaCyc_GJII_3470_MONOMER or MetaCyc_GJII_3604_MONOMER or MetaCyc_GJII_3605_MONOMER or MetaCyc_GJII_3608_MONOMER or MetaCyc_GJII_4468_MONOMER or MetaCyc_GJII_4470_MONOMER

738. MNXR64009_i, EC 2.3.1.41
   a cis-delta17-C36:1-[acp] + a malonyl-[acp] <-> a cis-delta19-3-oxo-C38:1-[acp] + CO(2) + holo-[acyl-carrier protein]  (intracellular)
   Genes: MetaCyc_GJII_3466_MONOMER or MetaCyc_GJII_3470_MONOMER or MetaCyc_GJII_3604_MONOMER or MetaCyc_GJII_3605_MONOMER or MetaCyc_GJII_3608_MONOMER or MetaCyc_GJII_4468_MONOMER or MetaCyc_GJII_4470_MONOMER

739. MNXR64020_i, EC 2.3.1.41
   a cis-delta11-3-oxo-C30:1-[acp] + CO(2) + holo-[acyl-carrier protein] <-> a cis-delta9-C28:1-[acp] + a malonyl-[acp]  (intracellular)
   Genes: MetaCyc_GJII_3466_MONOMER or MetaCyc_GJII_3470_MONOMER or MetaCyc_GJII_3604_MONOMER or MetaCyc_GJII_3605_MONOMER or MetaCyc_GJII_3608_MONOMER or MetaCyc_GJII_4468_MONOMER or MetaCyc_GJII_4470_MONOMER

740. MNXR64045_i, EC 2.3.1.41
   a cis-delta5-C24:1-[acp] + a malonyl-[acp] <-> a cis-delta7-3-oxo-C26:1-[acp] + CO(2) + holo-[acyl-carrier protein]  (intracellular)
   Genes: MetaCyc_GJII_3466_MONOMER or MetaCyc_GJII_3470_MONOMER or MetaCyc_GJII_3604_MONOMER or MetaCyc_GJII_3605_MONOMER or MetaCyc_GJII_3608_MONOMER or MetaCyc_GJII_4468_MONOMER or MetaCyc_GJII_4470_MONOMER

741. MNXR37885_i, EC 2.3.1.41
   CO(2) + a 3-oxo-palmitoyl-[acp] + holo-[acyl-carrier protein] <-> a myristoyl-[acp] + a malonyl-[acp]  (intracellular)

742. MNXR64034_i, EC 2.3.1.41
   a cis-delta11-C30:1-[acp] + a malonyl-[acp] <-> a cis-delta13-3-oxo-C32:1-[acp] + CO(2) + holo-[acyl-carrier protein]  (intracellular)
   Genes: MetaCyc_GJII_3466_MONOMER or MetaCyc_GJII_3470_MONOMER or MetaCyc_GJII_3604_MONOMER or MetaCyc_GJII_3605_MONOMER or MetaCyc_GJII_3608_MONOMER or MetaCyc_GJII_4468_MONOMER or MetaCyc_GJII_4470_MONOMER

743. MNXR64047_i, EC 2.3.1.41
   a cis-delta13-C32:1-[acp] + a malonyl-[acp] <-> a cis-delta15-3-oxo-C34:1-[acp] + CO(2) + holo-[acyl-carrier protein]  (intracellular)
   Genes: MetaCyc_GJII_3466_MONOMER or MetaCyc_GJII_3470_MONOMER or MetaCyc_GJII_3604_MONOMER or MetaCyc_GJII_3605_MONOMER or MetaCyc_GJII_3608_MONOMER or MetaCyc_GJII_4468_MONOMER or MetaCyc_GJII_4470_MONOMER

744. MNXR64038_i, EC 2.3.1.41
   a cis-docos-3-enoyl-[acp] + a malonyl-[acp] <-> a cis-delta5-3-oxo-C24:1-[acp] + CO(2) + holo-[acyl-carrier protein]  (intracellular)
   Genes: MetaCyc_GJII_3466_MONOMER or MetaCyc_GJII_3470_MONOMER or MetaCyc_GJII_3604_MONOMER or MetaCyc_GJII_3605_MONOMER or MetaCyc_GJII_3608_MONOMER or MetaCyc_GJII_4468_MONOMER or MetaCyc_GJII_4470_MONOMER

745. MNXR61508_i, EC 2.3.1.41
   CO(2) + a 3-oxoacyl-[acp] + holo-[acyl-carrier protein] <-> a malonyl-[acp] + acyl-[acyl-carrier protein]  (intracellular)
   Genes: MetaCyc_GJII_3466_MONOMER or MetaCyc_GJII_3470_MONOMER or MetaCyc_GJII_3604_MONOMER or MetaCyc_GJII_3605_MONOMER or MetaCyc_GJII_3608_MONOMER or MetaCyc_GJII_4468_MONOMER or MetaCyc_GJII_4470_MONOMER

746. MNXR62024_i, EC 1.3.8.-
   H(+) + isobutyryl-CoA + FAD <-> H(+) + FADH2 + methylacrylyl-CoA  (intracellular)
   Genes: MetaCyc_GJII_7902_MONOMER

747. MNXR62029_i, EC 4.2.1.17
   H2O + methylacrylyl-CoA <-> 3-hydroxy-2-methylpropanoyl-CoA(4-)  (intracellular)
   Genes: MetaCyc_GJII_7941_MONOMER or MetaCyc_GJII_7975_MONOMER or MetaCyc_GJII_8439_MONOMER or MetaCyc_GJII_8576_MONOMER or MetaCyc_GJII_5740_MONOMER or MetaCyc_GJII_5747_MONOMER or MetaCyc_GJII_5755_MONOMER or MetaCyc_GJII_1741_MONOMER or MetaCyc_GJII_2455_MONOMER or MetaCyc_GJII_7903_MONOMER or MetaCyc_GJII_7904_MONOMER or MetaCyc_GJII_7921_MONOMER or MetaCyc_GJII_7923_MONOMER or MetaCyc_GJII_7932_MONOMER or MetaCyc_GJII_7976_MONOMER or MetaCyc_GJII_7984_MONOMER or MetaCyc_GJII_8169_MONOMER or MetaCyc_GJII_8220_MONOMER or MetaCyc_GJII_8221_MONOMER or MetaCyc_GJII_8257_MONOMER or MetaCyc_GJII_8297_MONOMER or MetaCyc_GJII_8427_MONOMER or MetaCyc_GJII_8488_MONOMER or MetaCyc_GJII_8508_MONOMER or MetaCyc_GJII_8521_MONOMER or MetaCyc_GJII_8542_MONOMER or MetaCyc_GJII_8545_MONOMER or MetaCyc_GJII_8687_MONOMER or MetaCyc_GJII_4828_MONOMER or MetaCyc_GJII_4902_MONOMER or MetaCyc_GJII_5110_MONOMER or MetaCyc_GJII_6500_MONOMER or MetaCyc_GJII_6562_MONOMER or MetaCyc_GJII_6563_MONOMER or MetaCyc_GJII_6644_MONOMER or MetaCyc_GJII_6689_MONOMER or MetaCyc_GJII_7372_MONOMER or MetaCyc_GJII_234_MONOMER or MetaCyc_GJII_433_MONOMER or MetaCyc_GJII_573_MONOMER or MetaCyc_GJII_899_MONOMER or MetaCyc_GJII_900_MONOMER or MetaCyc_GJII_1290_MONOMER or MetaCyc_GJII_1718_MONOMER or MetaCyc_GJII_1734_MONOMER or MetaCyc_GJII_2031_MONOMER or MetaCyc_GJII_3113_MONOMER or MetaCyc_GJII_3552_MONOMER or MetaCyc_GJII_4085_MONOMER or MetaCyc_GJII_4088_MONOMER

748. 3-Hydroxy-2-methylpropanoyl-CoA hydrolase (MNXR5724_i), EC 3.1.2.4
   H(+) + CoA + 3-hydroxy-2-isobutyrate <-> 3-hydroxy-2-methylpropanoyl-CoA(4-) + H2O  (intracellular)
   Genes: MetaCyc_GJII_6562_MONOMER

749. 2-Acetolactate pyruvate-lyase (carboxylating) (MNXR56370_i), EC 2.2.1.6
   pyruvate + 2-Hydroxyethyl-ThPP <-> H(+) + 2-acetyllactate + Thiamine diphosphate  (intracellular)
   Genes: Bxe_A0051 or Bxe_A3230 or Bxe_A3231 or Bxe_A3298 or Bxe_B1115 or Bxe_C0294 or Bxe_C0664 or Bxe_C1114 or Bxe_C1163

750. MNXR57101_i, EC 2.7.6.2
   H(+) + AMP + Thiamine diphosphate <-> ATP + thiamine(1+)  (intracellular)

751. MNXR5047_i, EC 3.1.3.2
   H2O + thiamine(1+) monophosphate(2-) <-> thiamine(1+) + phosphate  (intracellular)
   Genes: MetaCyc_GJII_3236_MONOMER or MetaCyc_GJII_7482_MONOMER

752. MNXR63932_i, EC 2.7.7.41
   H(+) + a 1,2-diacylglycerol-3-phosphate + CTP(3-) <-> diphosphate(3-) + a CDP-2,3,4-saturated-diacylglycerol  (intracellular)
   Genes: MetaCyc_GJII_2840_MONOMER

753. MNXR24844_i, EC 2.7.7.72
   ATP + a tRNA precursor + 2 CTP(3-) <-> 3 diphosphate(3-) + a tRNA containing a 3' CCA end  (intracellular)
   Genes: MetaCyc_GJII_4365_MONOMER

754. MNXR14612_i, EC 2.7.7.48, 2.7.7.6
   diphosphate(3-) + RNA <-> RNA + ribonucleoside triphosphate  (intracellular)
   Genes: MetaCyc_GJII_346_MONOMER or MetaCyc_GJII_1242_MONOMER or MetaCyc_GJII_3641_MONOMER or MetaCyc_GJII_4217_MONOMER or MetaCyc_GJII_4250_MONOMER or MetaCyc_GJII_4251_MONOMER or MetaCyc_GJII_524_MONOMER

755. MNXR61660_i, EC 3.1.27.1, 3.1.27.5
   RNA + H2O <-> a 3' phosphooligonucleotide + nucleoside 3'-phosphate  (intracellular)
   Genes: MetaCyc_GJII_4012_MONOMER or MetaCyc_GJII_1207_MONOMER

756. MNXR61663_i, EC 3.1.27.3, 3.1.27.4
   RNA + H2O <-> a 3' phosphooligonucleotide + a 3'-phosphomononucleotide  (intracellular)
   Genes: MetaCyc_GJII_3991_MONOMER

757. Nucleoside-2',3'-cyclic-phosphate 3'-nucleotidohydrolase (MNXR56468_i), EC 3.1.4.16
   H2O + a nucleoside 2',3'-cyclic phosphate <-> H(+) + nucleoside 3'-phosphate  (intracellular)
   Genes: MetaCyc_GJII_4365_MONOMER

758. MNXR17217_i, EC 2.7.7.56, 2.7.7.8
   RNA + ribonucleoside diphosphate <-> RNA + phosphate  (intracellular)
   Genes: MetaCyc_GJII_4365_MONOMER or MetaCyc_GJII_3644_MONOMER or MetaCyc_GJII_1256_MONOMER

759. ATP:nucleoside-diphosphate phosphotransferase (MNXR8314_i), EC 2.7.4.6
   H(+) + ATP + ribonucleoside diphosphate <-> ribonucleoside triphosphate + ADP  (intracellular)
   Genes: MetaCyc_GJII_2942_MONOMER

760. MNXR21232_i
   H(+) + ATP + salicylate <-> diphosphate(3-) + salicylate-adenylate  (intracellular)

761. MNXR62461_i
   H(+) + AMP + 2-hydroxybenzoyl-CoA <-> CoA + salicylate-adenylate  (intracellular)

762. MNXR21418_i, EC 2.7.7.80
   a carboxy-adenylated small subunit of molybdopterin synthase + diphosphate(3-) <-> a small subunit of molybdopterin synthase + ATP  (intracellular)

763. MNXR63502_i, EC 2.7.7.75
   H(+) + ATP + molybdopterin(3-) <-> diphosphate(3-) + adenylyl-molybdopterin  (intracellular)
   Genes: MetaCyc_GJII_2149_MONOMER

764. adenylyl-molybdopterin:molybdate molybdate transferase (AMP-forming) (MNXR61222_i), EC 2.10.1.1
   H(+) + molybdic acid + adenylyl-molybdopterin <-> 3 H(+) + AMP + H2O + MoO2-molybdopterin cofactor  (intracellular)
   Genes: MetaCyc_GJII_2149_MONOMER

765. MNXR63933_i, EC 2.7.7.76
   H(+) + diphosphate(3-) + Mo(VI)-molybdopterin cytosine dinucleotide <-> H(+) + MoO2-molybdopterin cofactor + CTP(3-)  (intracellular)
   Genes: MetaCyc_GJII_7691_MONOMER

766. Deoxynucleoside triphosphate:DNA deoxynucleotidyltransferase (MNXR59141_i), EC 2.7.7.31, 2.7.7.49, 2.7.7.7
   2'-deoxyribonucleoside triphosphate + DNA <-> diphosphate(3-) + DNA  (intracellular)
   Genes: MetaCyc_GJII_5592_MONOMER or MetaCyc_GJII_2944_MONOMER or MetaCyc_GJII_3331_MONOMER or MetaCyc_GJII_4803_MONOMER or MetaCyc_GJII_5578_MONOMER or MetaCyc_GJII_6722_MONOMER or MetaCyc_GJII_7247_MONOMER or MetaCyc_GJII_2_MONOMER or MetaCyc_GJII_833_MONOMER or MetaCyc_GJII_1182_MONOMER or MetaCyc_GJII_1316_MONOMER or MetaCyc_GJII_2168_MONOMER or MetaCyc_GJII_2270_MONOMER or MetaCyc_GJII_2871_MONOMER or MetaCyc_GJII_3290_MONOMER or MetaCyc_GJII_3631_MONOMER or MetaCyc_GJII_3972_MONOMER

767. MNXR61738_i, EC 3.2.2.21
   DNA + an alkylated nucleobase <-> an alkylated DNA + H2O  (intracellular)
   Genes: MetaCyc_GJII_2906_MONOMER

768. MNXR36856_i, EC 3.1.21.3
   ATP + DNA <-> ADP + a double stranded DNA with 5'-terminal phosphate + phosphate  (intracellular)
   Genes: MetaCyc_GJII_4343_MONOMER or MetaCyc_GJII_4344_MONOMER

769. MNXR61655_i, EC 3.1.26.4
   H2O + a RNA-DNA hybrid <-> DNA + a nucleoside monophosphate  (intracellular)
   Genes: MetaCyc_GJII_2831_MONOMER or MetaCyc_GJII_3289_MONOMER

770. MNXR36848_i, EC 3.1.13.1
   a nucleoside monophosphate <-> RNase II degradation substrate mRNA  (intracellular)
   Genes: MetaCyc_GJII_1207_MONOMER or MetaCyc_GJII_4012_MONOMER

771. MNXR38004_i, EC 3.1.13.1
   a nucleoside monophosphate <-> mutated tRNA  (intracellular)
   Genes: MetaCyc_GJII_4012_MONOMER

772. MNXR37998_i, EC 3.1.13.1
   a tRNA precursor with a 5' extension and a long 3' trailer <-> a tRNA precursor with a 5' extension and a short 3' extension + a nucleoside monophosphate  (intracellular)
   Genes: MetaCyc_GJII_1207_MONOMER or MetaCyc_GJII_4012_MONOMER

773. MNXR24313_i, EC 3.1.26.12
   a polycistronic tRNA precursor <-> a tRNA precursor with a 5' extension and a short 3' extension + a polycistronic tRNA precursor  (intracellular)
   Genes: MetaCyc_GJII_1207_MONOMER or MetaCyc_GJII_3481_MONOMER

774. MNXR38001_i, EC 3.1.13.5
   a tRNA precursor with a 5' extension and a short 3' extension <-> a tRNA precursor with a 5' extension + a nucleoside monophosphate  (intracellular)

775. MNXR37944_i, EC 3.1.13.1
   a tRNA precursor with a 5' extension and a long 3' trailer <-> a tRNA precursor with a 5' extension + a nucleoside monophosphate  (intracellular)
   Genes: MetaCyc_GJII_4012_MONOMER

776. MNXR37999_i, EC 2.7.7.56
   ribonucleoside diphosphate + a tRNA precursor with a 5' extension <-> a tRNA precursor with a 5' extension and a short 3' extension + phosphate  (intracellular)
   Genes: MetaCyc_GJII_4365_MONOMER or MetaCyc_GJII_3644_MONOMER

777. MNXR19665_i, EC 3.1.26.5
   a tRNA precursor with a 5' extension and a short 3' extension <-> a single-stranded RNA + a tRNA precursor with a short 3' extension  (intracellular)
   Genes: MetaCyc_GJII_1207_MONOMER or MetaCyc_GJII_4607_MONOMER

778. MNXR19661_i, EC 3.1.26.12
   RNase E degradation substrate mRNA <-> a single-stranded RNA  (intracellular)
   Genes: MetaCyc_GJII_1207_MONOMER or MetaCyc_GJII_3481_MONOMER

779. MNXR24321_i, EC 3.1.26.12
   RNase E mRNA processing substrate <-> RNase E processing product mRNA + a single-stranded RNA  (intracellular)
   Genes: MetaCyc_GJII_1207_MONOMER or MetaCyc_GJII_3481_MONOMER

780. MNXR24322_i, EC 3.1.26.12
   5S rRNA + 2 a single-stranded RNA <-> 9S rRNA  (intracellular)
   Genes: MetaCyc_GJII_1207_MONOMER or MetaCyc_GJII_3481_MONOMER

781. MNXR24323_i, EC 3.1.26.12
   RNase G degradation substrate mRNA <-> 2 a single-stranded RNA  (intracellular)
   Genes: MetaCyc_GJII_1207_MONOMER or MetaCyc_GJII_3481_MONOMER

782. MNXR19663_i, EC 3.1.26.3
   RNase III mRNA processing substrate <-> RNase III processing product mRNA + 2 a single-stranded RNA  (intracellular)
   Genes: MetaCyc_GJII_1207_MONOMER or MetaCyc_GJII_3457_MONOMER

783. MNXR24308_i, EC 3.1.26.5
   a tRNA precursor with a 5' extension <-> a single-stranded RNA + an uncharged tRNA  (intracellular)
   Genes: MetaCyc_GJII_1207_MONOMER or MetaCyc_GJII_4607_MONOMER

784. MNXR38002_i, EC 3.1.13.5
   a tRNA precursor with a short 3' extension <-> an uncharged tRNA + a nucleoside monophosphate  (intracellular)

785. MNXR38000_i, EC 2.7.7.56
   ribonucleoside diphosphate + an uncharged tRNA <-> a tRNA precursor with a short 3' extension + phosphate  (intracellular)
   Genes: MetaCyc_GJII_4365_MONOMER or MetaCyc_GJII_3644_MONOMER

786. MNXR61639_i, EC 3.1.13.3
   H2O + oligonucleotide <-> a nucleoside monophosphate  (intracellular)
   Genes: MetaCyc_GJII_3529_MONOMER

787. 5'-ribonucleotide phosphohydrolase (MNXR36394_i), EC 3.1.3.31, 3.1.3.5
   H2O + a nucleoside monophosphate <-> ribonucleoside + phosphate  (intracellular)
   Genes: MetaCyc_GJII_2176_MONOMER

788. MNXR61637_i, EC 3.1.11.6
   H2O + single-stranded DNA <-> a single-stranded oligodeoxyribonucleotide + a nucleoside monophosphate  (intracellular)
   Genes: MetaCyc_GJII_4808_MONOMER or MetaCyc_GJII_3781_MONOMER

789. MNXR36846_i, EC 3.1.11.2
   DNA <-> DNA + a nucleoside monophosphate  (intracellular)
   Genes: MetaCyc_GJII_5423_MONOMER or MetaCyc_GJII_72_MONOMER or MetaCyc_GJII_3008_MONOMER

790. MNXR36914_i, EC 3.2.2.23
   DNA + 2,6-diamino-5-formamido-4-hydroxypyrimidine <-> a DNA containing ring-opened 7-methylguanine + H2O  (intracellular)
   Genes: MetaCyc_GJII_339_MONOMER

791. MNXR24306_i, EC 3.1.26.12
   a polycistronic tRNA precursor <-> a polycistronic tRNA precursor + a tRNA precursor with a 5' extension and a long 3' trailer  (intracellular)
   Genes: MetaCyc_GJII_1207_MONOMER or MetaCyc_GJII_3481_MONOMER

792. GTP:GTP guanylyltransferase (MNXR8828_i), EC 2.7.7.65
   2 diphosphate(3-) + c-di-GMP(2-) <-> 2 GTP  (intracellular)
   Genes: MetaCyc_GJII_7670_MONOMER or MetaCyc_GJII_8718_MONOMER or MetaCyc_GJII_5011_MONOMER or MetaCyc_GJII_5405_MONOMER or MetaCyc_GJII_5458_MONOMER or MetaCyc_GJII_5542_MONOMER or MetaCyc_GJII_5582_MONOMER or MetaCyc_GJII_5608_MONOMER or MetaCyc_GJII_5609_MONOMER or MetaCyc_GJII_5901_MONOMER or MetaCyc_GJII_6240_MONOMER or MetaCyc_GJII_6374_MONOMER or MetaCyc_GJII_6685_MONOMER or MetaCyc_GJII_6697_MONOMER or MetaCyc_GJII_6855_MONOMER or MetaCyc_GJII_7013_MONOMER or MetaCyc_GJII_7242_MONOMER or MetaCyc_GJII_7357_MONOMER or MetaCyc_GJII_7361_MONOMER or MetaCyc_GJII_7642_MONOMER or MetaCyc_GJII_169_MONOMER or MetaCyc_GJII_183_MONOMER or MetaCyc_GJII_436_MONOMER or MetaCyc_GJII_1089_MONOMER or MetaCyc_GJII_1139_MONOMER or MetaCyc_GJII_1201_MONOMER or MetaCyc_GJII_1568_MONOMER or MetaCyc_GJII_2411_MONOMER or MetaCyc_GJII_3040_MONOMER

793. MNXR64146_i, EC 6.2.1.-
   diphosphate(3-) + AMP + a (R)-2-hydroxy straight chain 2,3,4-saturated fatty acyl CoA <-> CoA + ATP + a (R)-2-hydroxy straight chain 2,3,4-saturated fatty acid  (intracellular)

794. MNXR63529_i, EC 4.2.3.-
   Farnesyl diphosphate <-> diphosphate(3-) + α-chamigrene  (intracellular)
   Genes: MetaCyc_GJII_7639_MONOMER

795. (2E,6E)-farnesyl-diphosphate diphosphate-lyase (zingiberene-forming) (MNXR57481_i), EC 4.2.3.65
   Farnesyl diphosphate <-> diphosphate(3-) + alpha-zingiberene  (intracellular)
   Genes: MetaCyc_GJII_7639_MONOMER

796. MNXR57580_i, EC 4.2.3.79
   Farnesyl diphosphate <-> diphosphate(3-) + (+)-thujopsene  (intracellular)
   Genes: MetaCyc_GJII_7639_MONOMER

797. MNXR63531_i, EC 4.2.3.-
   Farnesyl diphosphate <-> diphosphate(3-) + β-elemene  (intracellular)
   Genes: MetaCyc_GJII_7639_MONOMER

798. (2E,6E)-farnesyl-diphosphate diphosphate-lyase [cyclizing, (-)-alpha-cuprenene-forming] (MNXR61261_i), EC 4.2.3.95
   Farnesyl diphosphate <-> diphosphate(3-) + (-)-alpha-cuprenene  (intracellular)
   Genes: MetaCyc_GJII_7639_MONOMER

799. MNXR23271_i
   2 H(+) + (-)-cuparene <-> (-)-alpha-cuprenene  (intracellular)

800. MNXR63528_i, EC 4.2.3.-
   Farnesyl diphosphate <-> diphosphate(3-) + β-acoradiene  (intracellular)
   Genes: MetaCyc_GJII_7639_MONOMER

801. MNXR63526_i, EC 4.2.3.-
   Farnesyl diphosphate <-> diphosphate(3-) + isobazzanene  (intracellular)
   Genes: MetaCyc_GJII_7639_MONOMER

802. MNXR63525_i, EC 4.2.3.133
   Farnesyl diphosphate <-> diphosphate(3-) + alpha-copaene  (intracellular)
   Genes: MetaCyc_GJII_7639_MONOMER

803. (2E,6E)-farnesyl diphosphate diphosphate-lyase (cyclizing, beta-sesquiphellandrene-forming) (MNXR61287_i), EC 4.2.3.123
   Farnesyl diphosphate <-> diphosphate(3-) + beta-sesquiphellandrene  (intracellular)
   Genes: MetaCyc_GJII_7639_MONOMER

804. MNXR20784_i, EC 6.3.4.5
   H(+) + canavaninosuccinate + diphosphate(3-) + AMP <-> O-ureidohomoserine + ATP + L-aspartate(1-)  (intracellular)
   Genes: MetaCyc_GJII_3793_MONOMER

805. MNXR57579_i, EC 4.2.3.78
   Farnesyl diphosphate <-> diphosphate(3-) + (+)-beta-chamigrene  (intracellular)
   Genes: MetaCyc_GJII_7639_MONOMER

806. MNXR63527_i, EC 4.2.3.-
   Farnesyl diphosphate <-> diphosphate(3-) + (+)-β-barbatene  (intracellular)
   Genes: MetaCyc_GJII_7639_MONOMER

807. MNXR63530_i, EC 4.2.3.-
   Farnesyl diphosphate <-> diphosphate(3-) + δ-cuprenene  (intracellular)
   Genes: MetaCyc_GJII_7639_MONOMER

808. geranylgeranyl-diphosphate:geranylgeranyl-diphosphate geranylgeranyltransferase (MNXR60567_i), EC 2.5.1.-, 2.5.1.99
   2 Geranylgeranyl diphosphate <-> 2 diphosphate(3-) + all-trans-phytoene  (intracellular)
   Genes: MetaCyc_GJII_7632_MONOMER

809. MNXR3900_i, EC 3.6.1.-
   H2O + dATP <-> H(+) + diphosphate(3-) + dAMP  (intracellular)
   Genes: MetaCyc_GJII_426_MONOMER

810. RXN66-483
   a 2-methyl branched 2,3,4-saturated fatty acid: + CoA + ATP <-> a 2-methyl branched 2,3,4-saturated fatty acyl-CoA: + diphosphate(3-) + AMP  (intracellular)
   Genes: MetaCyc_GJII_5127_MONOMER or MetaCyc_GJII_5737_MONOMER or MetaCyc_GJII_5739_MONOMER or MetaCyc_GJII_6643_MONOMER or MetaCyc_GJII_7271_MONOMER or MetaCyc_GJII_2456_MONOMER or MetaCyc_GJII_3378_MONOMER or MetaCyc_GJII_3379_MONOMER or MetaCyc_GJII_7972_MONOMER or MetaCyc_GJII_8432_MONOMER or MetaCyc_GJII_8520_MONOMER or MetaCyc_GJII_5105_MONOMER or MetaCyc_GJII_6138_MONOMER or MetaCyc_GJII_6949_MONOMER or MetaCyc_GJII_1704_MONOMER or MetaCyc_GJII_1737_MONOMER

811. MNXR2015_i, EC 6.2.1.3
   diphosphate(3-) + AMP + linoleoyl-CoA(4-) <-> CoA + linoleate + ATP  (intracellular)
   Genes: MetaCyc_GJII_5127_MONOMER or MetaCyc_GJII_5737_MONOMER or MetaCyc_GJII_5739_MONOMER or MetaCyc_GJII_6643_MONOMER or MetaCyc_GJII_7271_MONOMER or MetaCyc_GJII_2456_MONOMER or MetaCyc_GJII_3378_MONOMER or MetaCyc_GJII_3379_MONOMER or MetaCyc_GJII_7972_MONOMER or MetaCyc_GJII_8432_MONOMER or MetaCyc_GJII_8520_MONOMER or MetaCyc_GJII_5105_MONOMER or MetaCyc_GJII_6138_MONOMER or MetaCyc_GJII_6949_MONOMER or MetaCyc_GJII_1704_MONOMER or MetaCyc_GJII_1737_MONOMER

812. MNXR64141_i, EC 6.2.1.-
   diphosphate(3-) + AMP + a 3-methyl-branched 2,3,4-saturated fatty acyl-CoA <-> CoA + ATP + a 3-methyl-branched 2,3,4-saturated fatty acid  (intracellular)
   Genes: MetaCyc_GJII_5127_MONOMER or MetaCyc_GJII_5737_MONOMER or MetaCyc_GJII_5739_MONOMER or MetaCyc_GJII_6643_MONOMER or MetaCyc_GJII_7271_MONOMER or MetaCyc_GJII_2456_MONOMER or MetaCyc_GJII_3378_MONOMER or MetaCyc_GJII_3379_MONOMER or MetaCyc_GJII_7972_MONOMER or MetaCyc_GJII_8432_MONOMER or MetaCyc_GJII_8520_MONOMER or MetaCyc_GJII_5105_MONOMER or MetaCyc_GJII_6138_MONOMER or MetaCyc_GJII_6949_MONOMER or MetaCyc_GJII_1704_MONOMER or MetaCyc_GJII_1737_MONOMER

813. MNXR22341_i, EC 6.2.1.3
   diphosphate(3-) + AMP + 3-[(3aS,4S,7aS)-7a-methyl-1,5-dioxo-octahydro-1H-inden-4-yl]propanoyl-CoA <-> CoA + ATP + 9,17-dioxo-1,2,3,4,10,19-hexanorandrostan-5-oate  (intracellular)
   Genes: MetaCyc_GJII_5127_MONOMER or MetaCyc_GJII_5737_MONOMER or MetaCyc_GJII_5739_MONOMER or MetaCyc_GJII_6643_MONOMER or MetaCyc_GJII_7271_MONOMER or MetaCyc_GJII_2456_MONOMER or MetaCyc_GJII_3378_MONOMER or MetaCyc_GJII_3379_MONOMER or MetaCyc_GJII_7972_MONOMER or MetaCyc_GJII_8432_MONOMER or MetaCyc_GJII_8520_MONOMER or MetaCyc_GJII_5105_MONOMER or MetaCyc_GJII_6138_MONOMER or MetaCyc_GJII_6949_MONOMER or MetaCyc_GJII_1704_MONOMER or MetaCyc_GJII_1737_MONOMER